Glycerolipid and Glycerophospholipid Metabolism (Bacteria) in an organism or community that the file does not name
Subsystem of 2016_06_23_gapped_meoh_producing (austinmprince/SystemsBio), a genome-scale metabolic model of an organism or community that the file does not name. It holds 30 reactions and 5 genes.

1. isohexadecanoyl-phosphatidate cytidylyltransferase (rxn10225[c0]), EC 2.7.7.41
   1,2-diisohexadecanoyl-sn-glycerol 3-phosphate + CTP <=> CDP-1,2-diisohexadecanoylglycerol + PPi  (cytosol)
   Genes: MMP1698

2. isohexadecanoyl-CDPdiacylglycerol-serine O-phosphatidyltransferase (rxn10231[c0]), EC 2.7.8.8
   L-Serine + CDP-1,2-diisohexadecanoylglycerol => H+ + CMP + Diisohexadecanoylphosphatidylserine  (cytosol)
   Genes: MMP1171

3. CDP-diacylglycerol synthetase (n-C18:0) (rxn08311[c0]), EC 2.7.7.41
   CTP + 1,2-dioctadecanoyl-sn-glycerol 3-phosphate <=> PPi + CDP-1,2-dioctadecanoylglycerol  (cytosol)
   Genes: MMP1698

4. Phosphatidylserine syntase (n-C18:0) (rxn09210[c0]), EC 2.7.8.8
   L-Serine + CDP-1,2-dioctadecanoylglycerol => H+ + CMP + phosphatidylserine dioctadecanoyl  (cytosol)
   Genes: MMP1171

5. anteisoheptadecanoyl-phosphatidate cytidylyltransferase (rxn10221[c0]), EC 2.7.7.41
   CTP + 1,2-dianteisoheptadecanoyl-sn-glycerol 3-phosphate <=> PPi + CDP-1,2-dianteisoheptadecanoylglycerol  (cytosol)
   Genes: MMP1698

6. anteisoheptadecanoyl-CDPdiacylglycerol-serine O-phosphatidyltransferase (rxn10227[c0]), EC 2.7.8.8
   L-Serine + CDP-1,2-dianteisoheptadecanoylglycerol => H+ + CMP + Dianteisoheptadecanoylphosphatidylserine  (cytosol)
   Genes: MMP1171

7. CDP-diacylglycerol synthetase (n-C14:1) (rxn08308[c0]), EC 2.7.7.41
   CTP + 1,2-ditetradec-7-enoyl-sn-glycerol 3-phosphate <=> PPi + CDP-1,2-ditetradec-7-enoylglycerol  (cytosol)
   Genes: MMP1698

8. Phosphatidylserine syntase (n-C14:1) (rxn09207[c0]), EC 2.7.8.8
   L-Serine + CDP-1,2-ditetradec-7-enoylglycerol => H+ + CMP + phosphatidylserine ditetradec-7-enoyl  (cytosol)
   Genes: MMP1171

9. CDP-diacylglycerol synthetase (n-C16:0) (rxn08309[c0]), EC 2.7.7.41
   CTP + 1,2-dihexadecanoyl-sn-glycerol 3-phosphate <=> PPi + CDP-1,2-dihexadecanoylglycerol  (cytosol)
   Genes: MMP1698

10. Phosphatidylserine syntase (n-C16:0) (rxn09208[c0]), EC 2.7.8.8
   L-Serine + CDP-1,2-dihexadecanoylglycerol => H+ + CMP + phosphatidylserine dihexadecanoyl  (cytosol)
   Genes: MMP1171

11. CDP-diacylglycerol synthetase (n-C18:1) (rxn08312[c0]), EC 2.7.7.41
   CTP + 1,2-dioctadec-11-enoyl-sn-glycerol 3-phosphate <=> PPi + CDP-1,2-dioctadec-11-enoylglycerol  (cytosol)
   Genes: MMP1698

12. Phosphatidylserine syntase (n-C18:1) (rxn09211[c0]), EC 2.7.8.8
   L-Serine + CDP-1,2-dioctadec-11-enoylglycerol => H+ + CMP + phosphatidylserine dioctadec-11-enoyl  (cytosol)
   Genes: MMP1171

13. Glycerol:NAD+ oxidoreductase (rxn00763[c0]), EC 1.1.1.1, 1.1.1.2, 1.1.1.21, 1.1.1.72
   NAD + Glycerol <=> H+ + NADH + D-Glyceraldehyde  (cytosol)
   Genes: MMP0802

14. isotetradecanoyl-phosphatidate cytidylyltransferase (rxn10222[c0]), EC 2.7.7.41
   CTP + 1,2-diisotetradecanoyl-sn-glycerol 3-phosphate <=> PPi + CDP-1,2-diisotetradecanoylglycerol  (cytosol)
   Genes: MMP1698

15. isotetradecanoyl-CDPdiacylglycerol-serine O-phosphatidyltransferase (rxn10228[c0]), EC 2.7.8.8
   L-Serine + CDP-1,2-diisotetradecanoylglycerol => H+ + CMP + Diisotetradecanoylphosphatidylserine  (cytosol)
   Genes: MMP1171

16. CDP-diacylglycerol synthetase (n-C14:0) (rxn08307[c0]), EC 2.7.7.41
   CTP + 1,2-ditetradecanoyl-sn-glycerol 3-phosphate <=> PPi + CDP-1,2-ditetradecanoylglycerol  (cytosol)
   Genes: MMP1698

17. Phosphatidylserine syntase (n-C14:0) (rxn09206[c0]), EC 2.7.8.8
   L-Serine + CDP-1,2-ditetradecanoylglycerol => H+ + CMP + phosphatidylserine ditetradecanoyl  (cytosol)
   Genes: MMP1171

18. isopentadecanoyl-phosphatidate cytidylyltransferase (rxn10223[c0]), EC 2.7.7.41
   CTP + 1,2-diisopentadecanoyl-sn-glycerol 3-phosphate <=> PPi + CDP-1,2-diisopentadecanoylglycerol  (cytosol)
   Genes: MMP1698

19. isopentadecanoyl-CDPdiacylglycerol-serine O-phosphatidyltransferase (rxn10229[c0]), EC 2.7.8.8
   L-Serine + CDP-1,2-diisopentadecanoylglycerol => H+ + CMP + Diisopentadecanoylphosphatidylserine  (cytosol)
   Genes: MMP1171

20. Ethanol:NAD+ oxidoreductase (rxn00543[c0]), EC 1.1.1.1, 1.1.1.71
   NAD + Ethanol <=> H+ + NADH + Acetaldehyde  (cytosol)
   Genes: MMP0802

21. CDP-diacylglycerol synthetase (n-C12:0) (rxn08306[c0]), EC 2.7.7.41
   CTP + 1,2-didodecanoyl-sn-glycerol 3-phosphate <=> PPi + CDP-1,2-didodecanoylglycerol  (cytosol)
   Genes: MMP1698

22. Phosphatidylserine syntase (n-C12:0) (rxn09205[c0]), EC 2.7.8.8
   L-Serine + CDP-1,2-didodecanoylglycerol => H+ + CMP + phosphatidylserine didodecanoyl  (cytosol)
   Genes: MMP1171

23. anteisopentadecanoyl-phosphatidate cytidylyltransferase (rxn10224[c0]), EC 2.7.7.41
   CTP + 1,2-dianteisopentadecanoyl-sn-glycerol 3-phosphate <=> CDP-1,2-dianteisopentadecanoylglycerol + PPi  (cytosol)
   Genes: MMP1698

24. anteisopentadecanoyl-CDPdiacylglycerol-serine O-phosphatidyltransferase (rxn10230[c0]), EC 2.7.8.8
   L-Serine + CDP-1,2-dianteisopentadecanoylglycerol => H+ + Dianteisopentadecanoylphosphatidylserine + CMP  (cytosol)
   Genes: MMP1171

25. CDP-diacylglycerol synthetase (n-C16:1) (rxn08310[c0]), EC 2.7.7.41
   CTP + 1,2-dihexadec-9-enoyl-sn-glycerol 3-phosphate <=> PPi + CDP-1,2-dihexadec-9-enoylglycerol  (cytosol)
   Genes: MMP1698

26. Phosphatidylserine syntase (n-C16:1) (rxn09209[c0]), EC 2.7.8.8
   L-Serine + CDP-1,2-dihexadec-9-enoylglycerol => H+ + CMP + phosphatidylserine dihexadec-9-enoyl  (cytosol)
   Genes: MMP1171

27. D-Glyceraldehyde-3-phosphate ketol-isomerase (rxn00747[c0]), EC 5.3.1.1
   Glyceraldehyde3-phosphate <=> Glycerone-phosphate  (cytosol)
   Genes: MMP0687

28. isoheptadecanoyl-phosphatidate cytidylyltransferase (rxn10220[c0]), EC 2.7.7.41
   CTP + 1,2-diisoheptadecanoyl-sn-glycerol 3-phosphate <=> PPi + CDP-1,2-diisoheptadecanoylglycerol  (cytosol)
   Genes: MMP1698

29. isoheptadecanoyl-CDPdiacylglycerol-serine O-phosphatidyltransferase (rxn10226[c0]), EC 2.7.8.8
   L-Serine + CDP-1,2-diisoheptadecanoylglycerol => H+ + CMP + Diisoheptadecanoylphosphatidylserine  (cytosol)
   Genes: MMP1171

30. aldehyde dehydrogenase (aminoacetaldehyde, NAD) (rxn05735[c0])
   H2O + NAD + Aminoacetaldehyde => 2 H+ + NADH + Glycine  (cytosol)
   Genes: MMP1487

Genes: MMP1171, MMP1698, MMP0802, MMP0687, MMP1487